Terpenoid backbone biosynthesis in Homo sapiens
Subsystem of model_modified (SysBioChalmers/EnzymeConstrained_humanModels), a genome-scale metabolic model of Homo sapiens. It holds 15 reactions and 12 genes.

1. HMR_6901, EC 2.5.1.91
   farnesyl-PP + 7 isopentenyl-pPP → all-trans-decaprenyl-diphosphate + 7 PPi  (cytosol)
   Genes: PDSS1 or PDSS2

2. HMR_6903, EC 2.5.1.39
   4-hydroxybenzoate + all-trans-decaprenyl-diphosphate → 3-decaprenyl-4-hydroxybenzoate + PPi  (mitochondria)
   Genes: COQ2

3. HMR_6904, EC 1.14.13.-
   3-decaprenyl-4-hydroxybenzoate + H+ + NADPH + O2 → 3,4-dihydroxy-5-all-trans-decaprenylbenzoate + H2O + NADP+  (mitochondria)
   Genes: COQ6

4. HMR_6905, EC 2.1.1.114
   3,4-dihydroxy-5-all-trans-decaprenylbenzoate + SAM → 3-methoxy-4-hydroxy-5-all-trans-decaprenylbenzoate + H+ + SAH  (mitochondria)
   Genes: COQ3

5. HMR_6906, EC 4.1.1.-
   3-methoxy-4-hydroxy-5-all-trans-decaprenylbenzoate + H+ → 2-methoxy-6-(all-trans-decaprenyl)phenol + CO2  (mitochondria)

6. HMR 6907 (HMR_6907), EC 1.14.13.-
   2-methoxy-6-(all-trans-decaprenyl)phenol + 3 H+ + NADPH + O2 → 2-methoxy-6-all trans-decaprenyl-2-methoxy-1,4-benzoquinol + H2O + NADP+  (mitochondria)
   Genes: COQ6

7. 2-Methoxy-6-Polyprenyl-1, 4-Benzoquinol Methylase (HMR_6908), EC 2.1.1.201
   2-methoxy-6-all trans-decaprenyl-2-methoxy-1,4-benzoquinol + SAM → 6-methoxy-3-methyl-2-all-trans-decaprenyl-1,4-benzoquinol + H+ + SAH  (mitochondria)
   Genes: COQ5

8. HMR 6909 (HMR_6909), EC 1.14.-.-
   6-methoxy-3-methyl-2-all-trans-decaprenyl-1,4-benzoquinol + H+ + NADPH + O2 → 3-demethylubiquinol-10 + H2O + NADP+  (mitochondria)
   Genes: COQ7

9. 3-Demethylubiquinol 3-O-Methyltransferase (HMR_6910), EC 2.1.1.64
   3-demethylubiquinol-10 + SAM → 2 H+ + SAH + ubiquinol  (mitochondria)
   Genes: COQ3

10. HMR_7165
   cysteine → [protein]-L-cysteine + H2O  (cytosol)

11. HMR_7166, EC 2.5.1.58
   [protein]-L-cysteine + farnesyl-PP → PPi + S-farnesyl-protein  (cytosol)
   Genes: FNTA and FNTB

12. HMR_7167, EC 3.4.22.-
   H2O + S-farnesyl-protein → [protein C terminal]-S-farnesyl-L-cysteine  (cytosol)
   Genes: ZMPSTE24

13. HMR_7168, EC 2.1.1.100
   [protein C terminal]-S-farnesyl-L-cysteine + SAM → [protein C terminal]-S-farnesyl-L-cysteine-methyl ester + H+ + SAH  (cytosol)
   Genes: ICMT

14. HMR_7169
   [protein C terminal]-S-farnesyl-L-cysteine-methyl ester + H2O → farnesylcysteine  (cytosol)

15. HMR_7170, EC 1.8.3.5, 1.8.3.6
   farnesylcysteine + H2O + O2 → 2-trans,6-trans-farnesal + cysteine + H2O2  (cytosol)
   Genes: PCYOX1

Genes: PDSS1, PDSS2, COQ2, COQ6, COQ3, COQ5, COQ7, FNTA, FNTB, ZMPSTE24, ICMT, PCYOX1